Organism: Caenorhabditis elegans
Category: Metabolite Pathway / Metabolic

## Summary
A triglyceride (TG, triacylglycerol, TAG, or triacylglyceride) is an ester derived from glycerol and three fatty acids. Triglycerides are the main constituents of body fat in humans and other animals, as well as vegetable fat (Wikipedia). De novo biosynthesis of triglycerides is also known as the phosphatidic acid pathway. All membrane-localized enzymes are coloured dark green in the image. First, dihydroxyacetone phosphate (or glycerone phosphate) from glycolysis is used by the cytoplasmic enzyme glycerol-3-phosphate dehydrogenase [NAD(+)] to synthesize sn-glycerol 3-phosphate. Second, the mitochondrial outer membrane enzyme glycerol-3-phosphate acyltransferase esterifies an acyl-group to the sn-1 position of sn-glycerol 3-phosphate to form 1-acyl-sn-glycerol 3-phosphate (lysophosphatidic acid or LPA). The next three steps are localized to the endoplasmic reticulum membrane. The enzyme 1-acyl-sn-glycerol-3-phosphate acyltransferase converts LPA into phosphatidic acid (1,2-diacyl-sn-glycerol 3-phosphate) by esterifying an acyl-group to the sn-2 position of the glycerol backbone. Next, phosphatidate phosphatase catalyzes the conversion of phosphatidic acid into diacylglycerol. Last, the enzyme diacylglycerol O-acyltransferase synthesizes triacylglycerol from diacylglycerol and a fatty acyl-CoA.

## Proteins
Probable glycerol-3-phosphate dehydrogenase 2 (gpdh-2, P34517); O-acyltransferase (mboa-2, Q9NCE1); LiPIN (Mammalian lipodystrophy associated) homolog (lpin-1, Q9XXT5); Putative 1-acyl-sn-glycerol-3-phosphate acyltransferase acl-1 (acl-1, Q93841); Probable glycerol-3-phosphate acyltransferase, mitochondrial (acl-6, Q22949)

## Metabolites
Coenzyme A; DG(16:0/i-17:0/0:0); Dihydroxyacetone phosphate; Glycerol 3-phosphate; Hydrogen Ion; Isoheptadecanoyl-CoA; LPA(16:0/0:0); NAD; NADH; PA(16:0/i-17:0); Palmityl-CoA; Phosphate; TG(16:0/i-17:0/18:1(11Z)); Water; cis-Vaccenoyl-CoA

## Reactions
1. NADH + Dihydroxyacetone phosphate + Hydrogen Ion => NAD + Glycerol 3-phosphate; catalyst: Glycerol-3-phosphate dehydrogenase [NAD(+)], cytoplasmic (gpdh-2)
2. Palmityl-CoA + Glycerol 3-phosphate => Coenzyme A + LPA(16:0/0:0); catalyst: Probable glycerol-3-phosphate acyltransferase, mitochondrial (acl-6)
3. Transport: LPA(16:0/0:0) [Mitochondrial Outer Membrane] => LPA(16:0/0:0) [Endoplasmic Reticulum Membrane]
4. Isoheptadecanoyl-CoA + LPA(16:0/0:0) => Coenzyme A + PA(16:0/i-17:0); catalyst: Putative 1-acyl-sn-glycerol-3-phosphate acyltransferase acl-1 (acl-1)
5. Water + PA(16:0/i-17:0) => DG(16:0/i-17:0/0:0) + Phosphate; catalyst: LiPIN (Mammalian lipodystrophy associated) homolog (lpin-1)
6. DG(16:0/i-17:0/0:0) + cis-Vaccenoyl-CoA => Coenzyme A + TG(16:0/i-17:0/18:1(11Z)); catalyst: O-acyltransferase (mboa-2)

## Linked pathways
Glycolysis via Dihydroxyacetone phosphate

## References
PMID 8944226, PMID 28978773, PMID 26121959, PMID 7906398, PMID 9851916, PMID 11171173

Pathway: De Novo Triacylglycerol Biosynthesis TG(16:0/i-17:0/18:1(11Z)) (SMP0085756, PW086775)